AGORA2 Streptococcus mutans M2A: Plant polysaccharide degradation
Organism: Streptococcus mutans M2A
11 reactions and 6 genes.

1. UDP-apiose:apigenin 7-O-beta-D-glucoside 2-O-beta-D-apiofuranosyltransferase (ABGAFT)
   Apigenin 7-O-beta-D-glucoside + UDP-apiose <=> Apigenin 7-O-[beta-D-apiosyl-(1->2)-beta-D-glucoside] + proton + UDP  (cytosol)
   Genes: SMU74_RS00980

2. Digalacturonate hydrolase (DGNTH)
   Digalacturonate + Water <=> 2 D-Galacturonate  (cytosol)
   Genes: SMU74_RS02185 or WP_002288873.1

3. Inulin degradation by beta-2->1-fructanase (INULINASE)
   29 Water + Chicory inulin => 29 D-Fructose + D-glucose  (cytosol)

4. Beta-2-1 fructan degradation, extracellular (KESTOASEe), EC 3.2.1.65
   2 Water + Kestose (2 fru, 1 glc inulin-type fructo-oligosaccharide) => 2 D-Fructose + D-glucose  (extracellular space)

5. Beta-2-1 fructan degradation, extracellular (KESTOPTASEe), EC 3.2.1.65
   4 Water + Kestopentaose (4 fru, 1 glc inulin-type fructo-oligosaccharide) => 4 D-Fructose + D-glucose  (extracellular space)

6. Beta-2-1 fructan degradation, extracellular (KESTOTTRASEe), EC 3.2.1.65
   3 Water + Kestotetraose (3 fru, 1 glc inulin-type fructo-oligosaccharide) => 3 D-Fructose + D-glucose  (extracellular space)

7. a-galactosidase (stachyose) (STYSGH), EC 3.2.1.22
   Water + Stachyose <=> D-Galactose + Raffinose  (cytosol)
   Genes: WP_002285557.1 or SMU74_RS02155

8. Raffinose galactohydrolase (RAFGH), EC 3.2.1.22
   Water + Raffinose => D-Galactose + Sucrose  (cytosol)
   Genes: SMU74_RS02155 or WP_002285557.1

9. sucrose hydrolyzing enzyme (SUCR), EC 3.2.1.26
   Water + Sucrose => D-Fructose + D-glucose  (cytosol)

10. raffinose hydrolyzing enzyme (RAFH), EC 3.2.1.26
   Water + Raffinose => D-Fructose + Melibiose  (cytosol)
   Genes: SMU74_RS04390

11. a-galactosidase (melibiose) (GALS3), EC 3.2.1.22
   Water + Melibiose => D-Galactose + D-glucose  (cytosol)
   Genes: SMU74_RS02155 or WP_002285557.1